AGORA2 Salmonella enterica subsp enterica serovar Agona str 64 H 00: Cell wall biosynthesis
Organism: Salmonella enterica subsp enterica serovar Agona str 64 H 00
38 reactions and 40 genes.

reaction | equation | compartment | EC | gene rule | PMID
R07384 | CMP + 2 H+ + Plasmenylethanolamine ⇌ 1-Alkenyl-2-acylglycerol + CDP-ethanolamine(1-) | cytosol | - | WP_000964138.1 or SA64_RS12070 | -
Ethanolamine ammonia-lyase | Ethanolamine → Acetaldehyde + Ammonium | cytosol | 4.3.1.7 | (WP_000769990.1 or SA64_RS25690) or (WP_000372344.1 or SA64_RS25695) or (SA64_RS19490 or WP_000423763.1) | -
Ethanolamine phosphorylase | Ethanolamine + phosphate → (2-Aminoethyl)phosphonate + Hydrogen peroxide | cytosol | 4.99.1.- | SA64_RS21040 or SA64_RS21365 | -
glucosamine-1-phosphate N-acetyltransferase | Acetyl-CoA + D-Glucosamine 1-phosphate → N-Acetyl-D-glucosamine 1-phosphate + CoA + H+ | cytosol | 2.3.1.157 | 1265632.3.4079_5_4.peg | -
glutamine synthetase (uaaAgld) | ATP + Ammonium + Undecaprenyl-diphospho-N-acetylmuramoyl-(N-acetylglucosamine)-L-alanyl-D-glutamyl-L-lysyl-D-alanyl-D-alanine → ADP + H+ + phosphate + Undecaprenyl-diphospho-N-acetylmuramoyl-(N-acetylglucosamine)-L-alanyl-D-glutaminyl-L-lysyl-D-alanyl-D-alanine | cytosol | 6.3.1.2 | SA64_RS21435 | -
Hexadecanoyl(palmitoyl)-glycerol-3-phosphate O-acyltransferase | Glycerol 3-phosphate + fa6coa,Iso-C16:0 CoA Isohexadecanoyl-CoA ⇌ 1-hexadecanoyl-sn-glycerol 3-phosphate + CoA | cytosol | - | (SA64_RS21970 or WP_001272784.1) or (SA64_RS26185 and SA64_RS19690) | -
phosphoglucosamine mutase | D-Glucosamine 1-phosphate ⇌ D-Glucosamine 6-phosphate | cytosol | 5.4.2.10 | 1265632.3.1798_3.peg | -
Stearoyl-glycerol-3-phosphate O-acyltransferase | Glycerol 3-phosphate + Stearoyl-CoA (n-C18:0CoA) → 1-octadecanoyl-sn-glycerol 3-phosphate + CoA | cytosol | - | (SA64_RS21970 or WP_001272784.1) or (SA64_RS19690 and SA64_RS26185) | -
Tetradecanoyl-CoA(myristoyl)-glycerol-3-phosphate O-acyltransferase | Glycerol 3-phosphate + Tetradecanoyl-CoA (n-C14:0CoA) ⇌ 1-tetradecanoyl-sn-glycerol 3-phosphate + CoA | cytosol | - | (SA64_RS21970 or WP_001272784.1) or (SA64_RS19690 and SA64_RS26185) | -
dTDP-4-amino-4,6-dideoxy-D-glucose transaminase | dTDP-4-dehydro-6-deoxy-alpha-D-glucose(2-) + L-glutamate → 2-Oxoglutarate + dTDP-4-amino-4,6-dideoxy-D-galactose | cytosol | 2.6.1.59 | SA64_RS24960 | -
dTDP-4-amino-4,6-dideoxy-D-glucose acetyltransferase | Acetyl-CoA + dTDP-4-amino-4,6-dideoxy-D-galactose → CoA + dTDP-4-acetamido-4,6-dideoxy-D-galactose + H+ | cytosol | 2.3.1.210 | SA64_RS24965 | -
DTDP-4-Dehydrorhamnose 3, 5-Epimerase | dTDP-4-dehydro-6-deoxy-alpha-D-glucose(2-) → dTDP-4-dehydro-6-deoxy-L-mannose(2-) | cytosol | 5.1.3.13 | SA64_RS20695 or WP_001747576.1 | -
myristoyl-lipoteichoic acid synthesis (n=24), linked, N-acetylglucosamine substituted | Myristoyllipoteichoic acid (n=24), linked, unsubstituted + 24 UDP-N-acetyl-alpha-D-glucosamine(2-) ⇌ 24 H+ + Myristoyllipoteichoic acid (n=24), linked, N-acetyl-D-glucosamine + 24 UDP | cytosol | 2.7.8.- | SA64_RS24995 | -
palmitoyl-lipoteichoic acid synthesis (n=24), linked, N-acetylglucosamine substituted | Palmitoyllipoteichoic acid (n=24), linked, unsubstituted + 24 UDP-N-acetyl-alpha-D-glucosamine(2-) ⇌ 24 H+ + Palmitoyllipoteichoic acid (n=24), linked, N-acetyl-D-glucosamine + 24 UDP | cytosol | 2.7.8.- | SA64_RS24995 | -
stearoyl-lipoteichoic acid synthesis (n=24), linked, N-acetylglucosamine substituted | Stearoyllipoteichoic acid (n=24), linked, unsubstituted + 24 UDP-N-acetyl-alpha-D-glucosamine(2-) ⇌ 24 H+ + Stearoyllipoteichoic acid (n=24), linked, N-acetyl-D-glucosamine + 24 UDP | cytosol | 2.7.8.- | SA64_RS24995 | -
anteisopentadecanoyl-lipoteichoic acid synthesis (n=24), linked, N-acetylglucosamine substituted | Anteisopentadecanoyllipoteichoic acid (n=24), linked, unsubstituted + 24 UDP-N-acetyl-alpha-D-glucosamine(2-) ⇌ Anteisopentadecanoyllipoteichoic acid (n=24), linked, N-acetyl-D-glucosamine + 24 H+ + 24 UDP | cytosol | 2.7.8.- | SA64_RS24995 | -
anteisoheptadecanoyl-lipoteichoic acid synthesis (n=24), linked, N-acetylglucosamine substituted | Anteisoheptadecanoyllipoteichoic acid (n=24), linked, unsubstituted + 24 UDP-N-acetyl-alpha-D-glucosamine(2-) ⇌ Anteisoheptadecanoyllipoteichoic acid (n=24), linked, N-acetyl-D-glucosamine + 24 H+ + 24 UDP | cytosol | 2.7.8.- | SA64_RS24995 | -
isotetradecanoyl-lipoteichoic acid synthesis (n=24), linked, N-acetylglucosamine substituted | Isotetradecanoyllipoteichoic acid (n=24), linked, unsubstituted + 24 UDP-N-acetyl-alpha-D-glucosamine(2-) ⇌ 24 H+ + Isotetradecanoyllipoteichoic acid (n=24), linked, N-acetyl-D-glucosamine + 24 UDP | cytosol | 2.7.8.- | SA64_RS24995 | -
isopentadecanoyl-lipoteichoic acid synthesis (n=24), linked, N-acetylglucosamine substituted | Isopentadecanoyllipoteichoic acid (n=24), linked, unsubstituted + 24 UDP-N-acetyl-alpha-D-glucosamine(2-) ⇌ 24 H+ + Isopentadecanoyllipoteichoic acid (n=24), linked, N-acetyl-D-glucosamine + 24 UDP | cytosol | 2.7.8.- | SA64_RS24995 | -
isohexadecanoyl-lipoteichoic acid synthesis (n=24), linked, N-acetylglucosamine substituted | Isohexadecanoyllipoteichoic acid (n=24), linked, unsubstituted + 24 UDP-N-acetyl-alpha-D-glucosamine(2-) ⇌ 24 H+ + Isohexadecanoyllipoteichoic acid (n=24), linked, N-acetyl-D-glucosamine + 24 UDP | cytosol | 2.7.8.- | SA64_RS24995 | -
isoheptadecanoyl-lipoteichoic acid synthesis (n=24), linked, N-acetylglucosamine substituted | Isoheptadecanoyllipoteichoic acid (n=24), linked, unsubstituted + 24 UDP-N-acetyl-alpha-D-glucosamine(2-) ⇌ 24 H+ + Isoheptadecanoyllipoteichoic acid (n=24), linked, N-acetyl-D-glucosamine + 24 UDP | cytosol | 2.7.8.- | SA64_RS24995 | -
UDP-N-acetylenolpyruvoylglucosamine reductase | H+ + NADPH + UDP-N-acetyl-3-O-(1-carboxyvinyl)-D-glucosamine → NADP+ + UDP-N-acetylmuramate | cytosol | 1.1.1.158 | WP_000149799.1 or SA64_RS22770 | -
UDP-N-acetylmuramoyl-L-alanine synthetase | L-alanine + ATP + UDP-N-acetylmuramate → ADP + H+ + phosphate + UDP-N-acetylmuramoyl-L-alanine | cytosol | 6.3.2.8 | SA64_RS12090 or (WP_000167226.1 or WP_000919206.1) | -
UDP-N-acetylmuramoyl-L-alanyl-D-glutamate synthetase | ATP + D-Glutamate + UDP-N-acetylmuramoyl-L-alanine → ADP + H+ + phosphate + UDP-N-acetylmuramoyl-L-alanyl-D-glutamate | cytosol | 6.3.2.9 | SA64_RS12075 | -
UDP-N-acetylmuramoyl-L-alanyl-D-glutamate:L-lysine ligase | ATP + L-lysine + UDP-N-acetylmuramoyl-L-alanyl-D-glutamate ⇌ ADP + H+ + phosphate + UDP-N-acetylmuramoyl-L-alanyl-alpha-D-glutamyl-L-lysine | cytosol | - | SA64_RS07730 or WP_006493293.1 | -
UDP-N-acetylmuramoyl-L-alanyl-D-glutamyl-meso-2,6-diaminopimelate synthetase | meso-2,6-Diaminoheptanedioate + ATP + UDP-N-acetylmuramoyl-L-alanyl-D-glutamate → ADP + H+ + phosphate + UDP-N-acetylmuramoyl-L-alanyl-D-gamma-glutamyl-meso-2,6-diaminopimelate | cytosol | 6.3.2.13 | SA64_RS12060 | -
UDP-N-acetylmuramoyl-L-alanyl-D-glutamyl-meso-2,6-diaminopimeloyl-D-alanyl-D-alanine synthetase | D-Alanyl-D-alanine + ATP + UDP-N-acetylmuramoyl-L-alanyl-D-gamma-glutamyl-meso-2,6-diaminopimelate → ADP + H+ + phosphate + UDP-N-acetylmuramoyl-L-alanyl-D-glutamyl-meso-2,6-diaminopimeloyl-D-alanyl-D-alanine | cytosol | 6.3.2.15 | - | -
phospho-N-acetylmuramoyl-pentapeptide-transferase (meso-2,6-diaminopimelate) | Undecaprenyl phosphate + UDP-N-acetylmuramoyl-L-alanyl-D-glutamyl-meso-2,6-diaminopimeloyl-D-alanyl-D-alanine → Undecaprenyl-diphospho-N-acetylmuramoyl-L-alanyl-D-glutamyl-meso-2,6-diaminopimeloyl-D-alanyl-D-alanine + UMP | cytosol | 2.7.8.13 | WP_000964138.1 or SA64_RS12070 | -
UDP-N-acetylglucosamine-N-acetylmuramyl-(pentapeptide)pyrophosphoryl-undecaprenol N-acetylglucosamine transferase | UDP-N-acetyl-alpha-D-glucosamine(2-) + Undecaprenyl-diphospho-N-acetylmuramoyl-L-alanyl-D-glutamyl-meso-2,6-diaminopimeloyl-D-alanyl-D-alanine → H+ + Undecaprenyl-diphospho-N-acetylmuramoyl-(N-acetylglucosamine)-L-ala-D-glu-meso-2,6-diaminopimeloyl-D-ala-D-ala + UDP | cytosol | 2.4.1.227 | SA64_RS12085 or WP_000016613.1 | -
glutamine synthetase (uaagmda) | ATP + Ammonium + Undecaprenyl-diphospho-N-acetylmuramoyl-(N-acetylglucosamine)-L-ala-D-glu-meso-2,6-diaminopimeloyl-D-ala-D-ala → ADP + H+ + phosphate + Undecaprenyl-diphospho-N-acetylmuramoyl-(N-acetylglucosamine)-L-alanyl-D-glutaminyl-meso-2,6-diaminopimeloyl-D-alanyl-D-alanine | cytosol | 6.3.1.2 | SA64_RS21435 | -
Peptidoglycan subunit synthesis | Peptidoglycan polymer (n-1 subunits) + H+ + Undecaprenyl-diphospho-N-acetylmuramoyl-(N-acetylglucosamine)-L-ala-D-glu-meso-2,6-diaminopimeloyl-D-ala-D-ala → Peptidoglycan polymer (n subunits) + CO2 + Undecaprenyl diphosphate | cytosol | - | SA64_RS27930 or SA64_RS25960 | -
undecaprenyl-diphosphatase | H2O + Undecaprenyl diphosphate → H+ + phosphate + Undecaprenyl phosphate | cytosol | 3.6.1.27 | WP_001747665.1 or SA64_RS26175 or WP_001281933.1 | -
UDP-N-acetylglucosamine:undecaprenylphosphate N-acetylglucosamine -1-phosphate transferase | UDP-N-acetyl-alpha-D-glucosamine(2-) + Undecaprenyl phosphate → UMP + Undecaprenyl diphospho N-acetyl-glucosamine | cytosol | 2.7.8.33 | SA64_RS24995 | -
phospho-N-acetylmuramoyl-pentapeptide-transferase (gamma-glutamate) | UDP-N-acetylmuramoyl-L-alanyl-gamma-D-glutamyl-L-lysyl-D-alanyl-D-alanine + Undecaprenyl phosphate → Undecaprenyl-diphospho-N-acetylmuramoyl-L-alanyl-gamma-D-glutamyl-L-lysyl-D-alanyl-D-alanine + UMP | cytosol | 2.7.8.13 | WP_000964138.1 or SA64_RS12070 | -
UDP-N-acetylglucosamine-N-acetylmuramyl-(pentapeptide)pyrophosphoryl-undecaprenol N-acetylglucosamine transferase | Undecaprenyl-diphospho-N-acetylmuramoyl-L-alanyl-gamma-D-glutamyl-L-lysyl-D-alanyl-D-alanine + UDP-N-acetyl-alpha-D-glucosamine(2-) → H+ + Undecaprenyl-diphospho-N-acetylmuramoyl-(N-acetylglucosamine)-L-alanyl-gamma-D-glutamyl-L-lysyl-D-alanyl-D-alanine + UDP | cytosol | 2.4.1.227 | SA64_RS12085 or WP_000016613.1 | -
glutamine synthetase (uaaGgla) | ATP + Ammonium + Undecaprenyl-diphospho-N-acetylmuramoyl-(N-acetylglucosamine)-L-alanyl-gamma-D-glutamyl-L-lysyl-D-alanyl-D-alanine → ADP + H+ + phosphate + Undecaprenyl-diphospho-N-acetylmuramoyl-(N-acetylglucosamine)-L-alanyl-D-isoglutaminyl-L-lysyl-D-alanyl-D-alanine | cytosol | 6.3.1.2 | SA64_RS21435 | -
Undecaprenyl diphosphate synthase | Farnesyl diphosphate + 8 Isopentenyl diphosphate → 8 Diphosphate + Undecaprenyl diphosphate | cytosol | 2.5.1.31 | SA64_RS26665 | -
URFGTT | 2-Octaprenyl-6-methoxy-1,4-benzoquinone + S-Adenosyl-L-methionine → 2-Octaprenyl-3-methyl-6-methoxy-1,4-benzoquinone + S-Adenosyl-L-homocysteine + H+ | cytosol | 2.1.1.- | 1265632.3.3966_13.peg | -